# Carbon fixation in photosynthetic organisms - Chlamydia psittaci MN
KEGG pathway cpsi00710
Organism: Chlamydia psittaci MN (Prokaryotes > Bacteria > Chlamydiota > Chlamydia)
The steps and any description are KEGG's general ones. This genome's genes are matched to them by orthology.
Class: Metabolism > Energy metabolism

[Reductive pentose phosphate cycle (Calvin cycle) (module M00165, partly present)]
(1) CO2 + D-Ribulose 1,5-bisphosphate => 3-Phospho-D-glycerate. Reaction R00024. No gene is listed for this step.
(2) 3-Phospho-D-glycerate => 3-Phospho-D-glyceroyl phosphate. ATP + 3-Phospho-D-glycerate <=> ADP + 3-Phospho-D-glyceroyl phosphate (R01512, EC 2.7.2.3). Catalysed by phosphoglycerate kinase: pgk (B599_0075).
(3) 3-Phospho-D-glyceroyl phosphate => D-Glyceraldehyde 3-phosphate. D-Glyceraldehyde 3-phosphate + Orthophosphate + NAD+ <=> 3-Phospho-D-glyceroyl phosphate + NADH + H+ (R01061, EC 1.2.1.12). Catalysed by glyceraldehyde 3-phosphate dehydrogenase (phosphorylating): gap (B599_0131).
(4) D-Glyceraldehyde 3-phosphate <=> Glycerone phosphate (R01015, EC 5.3.1.1). Catalysed by triosephosphate isomerase (TIM): tpiA (B599_0339).
(5) D-Glyceraldehyde 3-phosphate + Glycerone phosphate => D-Fructose 1,6-bisphosphate. D-Fructose 1,6-bisphosphate <=> Glycerone phosphate + D-Glyceraldehyde 3-phosphate (R01068, EC 4.1.2.13). Catalysed by fructose-bisphosphate aldolase, class I: B599_0539.
(6) D-Fructose 1,6-bisphosphate => D-Fructose 6-phosphate. Reaction R00762. No gene is listed for this step.
(7) D-Fructose 6-phosphate + D-Glyceraldehyde 3-phosphate <=> D-Erythrose 4-phosphate + D-Xylulose 5-phosphate (R01067, EC 2.2.1.1). Catalysed by transketolase: tkt (B599_0930).
(8) D-Erythrose 4-phosphate + Glycerone phosphate => Sedoheptulose 1,7-bisphosphate. Sedoheptulose 1,7-bisphosphate <=> Glycerone phosphate + D-Erythrose 4-phosphate (R01829, EC 4.1.2.13). Catalysed by fructose-bisphosphate aldolase, class I: B599_0539.
(9) From the product of step 7: D-Erythrose 4-phosphate + D-Fructose 6-phosphate => Sedoheptulose 7-phosphate + D-Glyceraldehyde 3-phosphate. Sedoheptulose 7-phosphate + D-Glyceraldehyde 3-phosphate <=> D-Erythrose 4-phosphate + D-Fructose 6-phosphate (R08575, EC 2.2.1.2). Catalysed by transaldolase: tal (B599_0739).
(10) From the product of step 8: Sedoheptulose 1,7-bisphosphate => Sedoheptulose 7-phosphate. Reaction R01845. No gene is listed for this step.
(11) Sedoheptulose 7-phosphate + D-Glyceraldehyde 3-phosphate <=> D-Ribose 5-phosphate + D-Xylulose 5-phosphate (R01641, EC 2.2.1.1). Catalysed by transketolase: tkt.
(12) D-Ribose 5-phosphate <=> D-Ribulose 5-phosphate (R01056, EC 5.3.1.6). Catalysed by ribose 5-phosphate isomerase A: rpiA (B599_0682).
(13) From the product of step 11: D-Xylulose 5-phosphate => D-Ribulose 5-phosphate. D-Ribulose 5-phosphate <=> D-Xylulose 5-phosphate (R01529, EC 5.1.3.1). Catalysed by ribulose-phosphate 3-epimerase: rpe (B599_0596).
(14) D-Ribulose 5-phosphate => D-Ribulose 1,5-bisphosphate. Reaction R01523. No gene is listed for this step.

[Further reactions]
* Oxaloacetate => (S)-Malate. (S)-Malate + NAD+ <=> Oxaloacetate + NADH + H+ (R00342, EC 1.1.1.37). Catalysed by malate dehydrogenase: mdh (B599_0786).
